One subsystem of AGORA2 Escherichia coli FVEC1302, a genome-scale metabolic model of Escherichia coli FVEC1302, version 2.01: 21 reactions and 39 genes.

reaction | equation | compartment | EC | gene rule | PMID
aspartate kinase, irreversible | L-aspartate + ATP => 4-Phospho-L-aspartate + ADP | cytosol | - | 656379.3.23.peg or 656379.3.235.peg or 656379.3.5189.peg | -
aspartate-semialdehyde dehydrogenase | L-Aspartate 4-semialdehyde + Nicotinamide adenine dinucleotide phosphate + hydrogenphosphate <=> 4-Phospho-L-aspartate + proton + Nicotinamide adenine dinucleotide phosphate - reduced | cytosol | 1.2.1.11 | 656379.3.2860_2.peg or 656379.3.4713_2.peg | -
choline dehydrogenase | Choline + Nicotinamide adenine dinucleotide => betaine aldehyde + proton + Nicotinamide adenine dinucleotide - reduced | cytosol | 1.1.1.-, 1.1.1.1 | ECFG_RS20170 or (WP_001362455.1 or ECFG_RS13935 or WP_001058802.1 or ECFG_RS23155 or ECFG_RS14810 or WP_000645191.1 or ECFG_RS20080 or ECFG_RS02305) | -
betaine-aldehyde dehydrogenase | betaine aldehyde + Water + Nicotinamide adenine dinucleotide => glycine betaine + 2 proton + Nicotinamide adenine dinucleotide - reduced | cytosol | 1.2.1.8 | ECFG_RS20165 | -
betaine-aldehyde dehydrogenase | betaine aldehyde + Water + Nicotinamide adenine dinucleotide phosphate => glycine betaine + 2 proton + Nicotinamide adenine dinucleotide phosphate - reduced | cytosol | 1.2.1.8 | ECFG_RS20165 | -
homoserine dehydrogenase (NADH) | L-homoserine + Nicotinamide adenine dinucleotide <=> L-Aspartate 4-semialdehyde + proton + Nicotinamide adenine dinucleotide - reduced | cytosol | 1.1.1.3 | 656379.3.235_1.peg or 656379.3.5189_1.peg | -
homoserine dehydrogenase (NADPH) | L-homoserine + Nicotinamide adenine dinucleotide phosphate <=> L-Aspartate 4-semialdehyde + proton + Nicotinamide adenine dinucleotide phosphate - reduced | cytosol | 1.1.1.3 | 656379.3.235.peg or 656379.3.5189.peg | -
homoserine kinase | ATP + L-homoserine => ADP + proton + O-phosphonato-L-homoserine(2-) | cytosol | 2.7.1.39 | 656379.3.236_6.peg | -
Threonine Synthase | Water + O-phosphonato-L-homoserine(2-) => hydrogenphosphate + L-threonine | cytosol | 4.2.3.1 | 656379.3.237.peg | -
Threonine aldolase | L-threonine => Acetaldehyde + Glycine | cytosol | - | 656379.3.1719.peg | -
glycine-cleavage complex | Glycine + proton + Lipoylprotein => S-Aminomethyldihydrolipoylprotein + Carbon dioxide | cytosol | 1.4.4.2 | ECFG_RS06315 | -
glycine cleavage complex | S-Aminomethyldihydrolipoylprotein + 5,6,7,8-Tetrahydrofolate => Dihydrolipolprotein + 5,10-Methylenetetrahydrofolate + Ammonium | cytosol | 2.1.2.10 | (ECFG_RS06305 and ECFG_RS06310) or (ECFG_RS08505 or WP_001028614.1) | -
glycine-cleavage complex | Dihydrolipolprotein + Nicotinamide adenine dinucleotide => proton + Lipoylprotein + Nicotinamide adenine dinucleotide - reduced | cytosol | 1.8.1.4 | ECFG_RS21730 or (ECFG_RS06310 and ECFG_RS06315) or (ECFG_RS06310 and unknown genes | -
Glycine Hydroxymethyltransferase, Reversible | L-serine + 5,6,7,8-Tetrahydrofolate <=> Glycine + Water + 5,10-Methylenetetrahydrofolate | cytosol | 2.1.2.1 | 656379.3.3186.peg | -
glycine C-acetyltransferase | Acetyl-CoA + Glycine <=> L-2-amino-3-oxobutanoic acid + Coenzyme A | cytosol | 2.3.1.29 | 656379.3.3715_5.peg or 656379.3.4955_4.peg | -
L-threonine dehydrogenase | Nicotinamide adenine dinucleotide + L-threonine => L-2-amino-3-oxobutanoic acid + proton + Nicotinamide adenine dinucleotide - reduced | cytosol | 1.1.1.103 | 656379.3.4954.peg | -
L-Threonine Deaminase | L-threonine => 2-Oxobutanoate + Ammonium | cytosol | 4.3.1.19 | 656379.3.3860_2.peg or 656379.3.5006_3.peg or 656379.3.5007_3.peg | -
O-carbamoyl-L-serine ammonia-lyase (decarboxylating; pyruvate-forming) | Water + proton + O-Carbamoyl-L-serine <=> Carbon dioxide + 2 Ammonium + Pyruvate | cytosol | - | WP_000626404.1 or WP_000624291.1 | -
Phosphoserine Transaminase | 3-phosphonatooxypyruvate(3-) + L-glutamate => 2-Oxoglutarate + O-Phospho-L-serine | cytosol | 2.6.1.52 | 656379.3.1756_2.peg | -
Phosphoserine Phosphatase (L-Serine) | Water + O-Phospho-L-serine => hydrogenphosphate + L-serine | cytosol | 3.1.3.3 | 656379.3.213_4.peg | -
d_Serine deaminase | D-serine => Ammonium + Pyruvate | cytosol | 4.3.1.18 | WP_000426461.1 or ECFG_RS09115 | -

Genes: 656379.3.2860_2.peg, 656379.3.4713_2.peg, 656379.3.23.peg, 656379.3.235.peg, 656379.3.5189.peg, ECFG_RS20165, ECFG_RS20170, WP_001362455.1, ECFG_RS13935, WP_001058802.1, ECFG_RS23155, ECFG_RS14810, WP_000645191.1, ECFG_RS20080, ECFG_RS02305, ECFG_RS06315, ECFG_RS06305, ECFG_RS06310, ECFG_RS08505, WP_001028614.1, ECFG_RS21730, 656379.3.3186.peg, 656379.3.3715_5.peg, 656379.3.4955_4.peg, 656379.3.235_1.peg, 656379.3.5189_1.peg, 656379.3.236_6.peg, WP_000626404.1, WP_000624291.1, 656379.3.1756_2.peg, 656379.3.213_4.peg, WP_000426461.1, ECFG_RS09115, 656379.3.1719.peg, 656379.3.4954.peg, 656379.3.3860_2.peg, 656379.3.5006_3.peg, 656379.3.5007_3.peg, 656379.3.237.peg

Subsystem: Glycine, serine, alanine, and threonine metabolism